One subsystem of Model Exported from COBRA Toolbox (emilpaulitz/PCM), a genome-scale metabolic model of Arabidopsis thaliana: 55 reactions and 25 genes.

1. N6-(1,2-dicarboxyethyl)AMP AMP-lyase (fumarate-forming), EC 4.3.2.2
   adenylo-succinate + 2.14259 prot_F4I1L9 → Adenosine 5-monophosphate + Fumarate  (chloroplast)
   Genes: AT1G36280 [At1g36280]

2. 2-(Nomega-L-arginino)succinate arginine-lyase (fumarate-forming) (reversible), EC 4.3.2.1
   L-Arginine + 2 H+, proton + Fumarate + 0.00545241 prot_Q9LEU8 → N-(L-Arginino)succinate  (chloroplast)
   Genes: AT5G10920 [At5g10920]

3. 2-(Nomega-L-arginino)succinate arginine-lyase (fumarate-forming), EC 4.3.2.1
   N-(L-Arginino)succinate + 0.00545241 prot_Q9LEU8 → L-Arginine + 2 H+, proton + Fumarate  (chloroplast)
   Genes: AT5G10920 [At5g10920]

4. L-glutamate:NAD+ oxidoreductase (transaminating), EC 1.4.1.14
   NADH + alpha-Ketoglutarate, 2-Oxoglutarate + Glutamine + H+, proton + 0.959917 prot_Q9LV03 → 2 Glutamate + NAD+  (chloroplast)
   Genes: GLT1 [At5g53460]

5. L-glutamate:NAD+ oxidoreductase (deaminating), EC 1.4.1.14, 1.4.1.2, 1.4.1.3
   H2O, water + Glutamate + NAD+ + 0.414779 prot_Q9LV03 → NADH + alpha-Ketoglutarate, 2-Oxoglutarate + H+, proton + Ammonia  (chloroplast)
   Genes: GLT1 [At5g53460]
   Note: Imported from aragem model, gpr from Uniprot

6. L-glutamate:NADP+ oxidoreductase (transaminating), EC 1.4.1.13
   NADPH + alpha-Ketoglutarate, 2-Oxoglutarate + Glutamine + H+, proton + 1.60368 prot_Q9LV03 → NADP+ + 2 Glutamate  (chloroplast)
   Genes: GLT1 [At5g53460]

7. L-alanine:2-oxoglutarate aminotransferase (reversible), EC 2.6.1.2
   Pyruvate + Glutamate + 0.122183 prot_F4I7I0 → alpha-Ketoglutarate, 2-Oxoglutarate + L-Alanine  (chloroplast)
   Genes: AlaAT1 [At1g17290]

8. L-glutamate:NAD+ oxidoreductase (deaminating) (reversible), EC 1.4.1.14, 1.4.1.2, 1.4.1.3
   NADH + alpha-Ketoglutarate, 2-Oxoglutarate + H+, proton + Ammonia + 0.168154 prot_Q9LV03 → H2O, water + Glutamate + NAD+  (chloroplast)
   Genes: GLT1 [At5g53460]
   Note: Imported from aragem model, gpr from Uniprot

9. carbon-dioxide:ammonia ligase (ADP-forming,carbamate-phosphorylating), EC 6.3.4.16
   H2O, water + 2 Adenosine 5-triphosphate + CO2, carbon dioxide + Ammonia + 6.30003 prot_Q42601 → 2 Adenosine 5-diphosphate + Orthophosphate + 3 H+, proton + Carbamoyl phosphate  (chloroplast)
   Genes: CARB [At1g29900]
   Note: Imported from aragem model, gpr from Uniprot

10. L-glutamate 1-carboxy-lyase (4-aminobutanoate-forming), EC 4.1.1.15
   Glutamate + H+, proton + 0.306794 prot_standard → 4-Aminobutanoate + CO2, carbon dioxide  (chloroplast)
   Note: Evidence and GPR from Uniprot or BRENDA

11. 4-aminobutanoate:2-oxoglutarate aminotransferase, EC 2.6.1.19
   alpha-Ketoglutarate, 2-Oxoglutarate + H+, proton + 4-Aminobutanoate + 0.306794 prot_standard → Glutamate + Succinate semialdehyde  (chloroplast)
   Note: Evidence and GPR from Uniprot or BRENDA

12. L-alanine:2-oxoglutarate aminotransferase (reversible), EC 2.6.1.2
   Pyruvate + Glutamate + 0.108866 prot_Q9LR30 → alpha-Ketoglutarate, 2-Oxoglutarate + L-Alanine  (chloroplast)
   Genes: GGT1 [At1g23310]

13. L-alanine:2-oxoglutarate aminotransferase, EC 2.6.1.2
   alpha-Ketoglutarate, 2-Oxoglutarate + L-Alanine + 0.0977467 prot_F4I7I0 → Pyruvate + Glutamate  (chloroplast)
   Genes: AlaAT1 [At1g17290]

14. L-alanine:2-oxoglutarate aminotransferase (reversible), EC 2.6.1.2
   Pyruvate + Glutamate + 0.109158 prot_Q9S7E9 → alpha-Ketoglutarate, 2-Oxoglutarate + L-Alanine  (chloroplast)
   Genes: AOAT2 [At1g70580]

15. L-alanine:2-oxoglutarate aminotransferase, EC 2.6.1.2
   alpha-Ketoglutarate, 2-Oxoglutarate + L-Alanine + 0.0870931 prot_Q9LR30 → Pyruvate + Glutamate  (chloroplast)
   Genes: GGT1 [At1g23310]

16. L-alanine:2-oxoglutarate aminotransferase (reversible), EC 2.6.1.2
   Pyruvate + Glutamate + 0.12155 prot_Q9LDV4 → alpha-Ketoglutarate, 2-Oxoglutarate + L-Alanine  (chloroplast)
   Genes: ALAAT2 [At1g72330]

17. L-alanine:2-oxoglutarate aminotransferase, EC 2.6.1.2
   alpha-Ketoglutarate, 2-Oxoglutarate + L-Alanine + 0.0873268 prot_Q9S7E9 → Pyruvate + Glutamate  (chloroplast)
   Genes: AOAT2 [At1g70580]

18. Asp aminotransferase (reversible), EC 2.6.1.12
   Pyruvate + Aspartate + 0.202821 prot_Q9SIE1 → Oxaloacetate + L-Alanine  (chloroplast)
   Genes: AAT [At2g22250]

19. L-Aspartate:2-oxoglutarate aminotransferase (reversible), EC 2.6.1.1
   Glutamate + Oxaloacetate + 0.0246806 prot_Q9SIE1 → alpha-Ketoglutarate, 2-Oxoglutarate + Aspartate  (chloroplast)
   Genes: AAT [At2g22250]

20. L-alanine:2-oxoglutarate aminotransferase, EC 2.6.1.2
   alpha-Ketoglutarate, 2-Oxoglutarate + L-Alanine + 0.0972402 prot_Q9LDV4 → Pyruvate + Glutamate  (chloroplast)
   Genes: ALAAT2 [At1g72330]

21. Asp aminotransferase (reversible), EC 2.6.1.12
   Pyruvate + Aspartate + 0.0166408 prot_P46248 → Oxaloacetate + L-Alanine  (chloroplast)
   Genes: ASP5 [At4g31990]

22. L-Aspartate:2-oxoglutarate aminotransferase (reversible), EC 2.6.1.1
   Glutamate + Oxaloacetate + 0.0241149 prot_P46248 → alpha-Ketoglutarate, 2-Oxoglutarate + Aspartate  (chloroplast)
   Genes: ASP5 [At4g31990]

23. L-Aspartate:2-oxoglutarate aminotransferase, EC 2.6.1.1
   alpha-Ketoglutarate, 2-Oxoglutarate + Aspartate + 0.0246806 prot_Q9SIE1 → Glutamate + Oxaloacetate  (chloroplast)
   Genes: AAT [At2g22250]

24. L-glutamine:D-fructose-6-phosphate isomerase (deaminating); (reversible), EC 2.6.1.16
   Glutamate + H+, proton + D-Glucosamine 6-phosphate + 0.306794 prot_standard → Glutamine + D-Fructose 6-phosphate  (chloroplast)
   Note: Evidence and GPR from Uniprot or BRENDA

25. L-glutamine amidohydrolase, EC 1.4.7.1, 2.6.1.85, 6.3.4.2, 6.3.5.5
   H2O, water + Glutamine + 3.52949 prot_Q8LPN3 → Glutamate + Ammonia  (chloroplast)
   Genes: emb1997 [At2g28880]

26. 5-phosphoribosylamine:diphosphate phospho-alpha-D-ribosyltransferase (glutamate-amidating), EC 2.4.2.14
   Diphosphate, Pyrophosphate + Glutamate + 5-phospho-beta-D-ribosylaminium + 0.00825881 prot_Q9SI61 → H2O, water + Glutamine + 5-Phosphoribosyl 1-pyrophosphate  (chloroplast)
   Genes: ASE1 [At2g16570]

27. L-glutamine amidohydrolase, EC 1.4.7.1, 2.6.1.85, 6.3.4.2, 6.3.5.5
   H2O, water + Glutamine + 6.09575 prot_Q9T0P4 → Glutamate + Ammonia  (chloroplast)
   Genes: GLU2 [At2g41220]

28. 5-phosphoribosylamine:diphosphate phospho-alpha-D-ribosyltransferase (glutamate-amidating), EC 2.4.2.14
   Diphosphate, Pyrophosphate + Glutamate + 5-phospho-beta-D-ribosylaminium + 0.00815037 prot_Q9STG9 → H2O, water + Glutamine + 5-Phosphoribosyl 1-pyrophosphate  (chloroplast)
   Genes: ASE2 [At4g34740]

29. L-glutamine amidohydrolase, EC 1.4.7.1, 2.6.1.85, 6.3.4.2, 6.3.5.5
   H2O, water + Glutamine + 1.61382 prot_Q9LVW7 → Glutamate + Ammonia  (chloroplast)
   Genes: CARA [At3g27740]

30. 5-phosphoribosylamine:diphosphate phospho-alpha-D-ribosyltransferase (glutamate-amidating), EC 2.4.2.14
   Diphosphate, Pyrophosphate + Glutamate + 5-phospho-beta-D-ribosylaminium + 0.0077512 prot_Q9T0J5 → H2O, water + Glutamine + 5-Phosphoribosyl 1-pyrophosphate  (chloroplast)
   Genes: ASE3 [At4g38880]

31. L-glutamine amidohydrolase, EC 1.4.7.1, 2.6.1.85, 6.3.4.2, 6.3.5.5
   H2O, water + Glutamine + 6.06145 prot_Q9ZNZ7 → Glutamate + Ammonia  (chloroplast)
   Genes: GLU1 [At5g04140]

32. 4-aminobutanoate:2-oxoglutarate aminotransferase (reversible), EC 2.6.1.19
   Glutamate + Succinate semialdehyde + 0.306794 prot_standard → alpha-Ketoglutarate, 2-Oxoglutarate + H+, proton + 4-Aminobutanoate  (chloroplast)
   Note: Evidence and GPR from Uniprot or BRENDA

33. L-Aspartate:2-oxoglutarate aminotransferase, EC 2.6.1.1
   alpha-Ketoglutarate, 2-Oxoglutarate + Aspartate + 0.0241149 prot_P46248 → Glutamate + Oxaloacetate  (chloroplast)
   Genes: ASP5 [At4g31990]

34. Asp aminotransferase, EC 2.6.1.12
   Oxaloacetate + L-Alanine + 0.110306 prot_Q9SIE1 → Pyruvate + Aspartate  (chloroplast)
   Genes: AAT [At2g22250]

35. Asp aminotransferase (reversible), EC 2.6.1.12
   Pyruvate + Aspartate + 1.8784 prot_P46644 → Oxaloacetate + L-Alanine  (chloroplast)
   Genes: ASP3 [At5g11520]

36. Asp aminotransferase, EC 2.6.1.12
   Oxaloacetate + L-Alanine + 0.00719969 prot_P46248 → Pyruvate + Aspartate  (chloroplast)
   Genes: ASP5 [At4g31990]

37. Asp aminotransferase (reversible), EC 2.6.1.12
   Pyruvate + Aspartate + 0.702025 prot_P46645 → Oxaloacetate + L-Alanine  (chloroplast)
   Genes: ASP2 [At5g19550]

38. Asp aminotransferase, EC 2.6.1.12
   Oxaloacetate + L-Alanine + 1.04774 prot_P46644 → Pyruvate + Aspartate  (chloroplast)
   Genes: ASP3 [At5g11520]

39. L-Aspartic acid:oxygen oxidoreductase (deaminating), EC 1.4.3.16
   H2O, water + O2, oxygen + Aspartate + 1.87138 prot_Q94AY1 → Hydrogen peroxide + Oxaloacetate + Ammonia  (chloroplast)
   Genes: AO [At5g14760]

40. Asp aminotransferase, EC 2.6.1.12
   Oxaloacetate + L-Alanine + 0.353023 prot_P46645 → Pyruvate + Aspartate  (chloroplast)
   Genes: ASP2 [At5g19550]

41. aspartate racemase, EC 5.1.1.13
   Aspartate + H+, proton + 0.306794 prot_standard → D-Aspartate  (chloroplast)
   Note: Evidence and GPR from Uniprot or BRENDA

42. L-aspartate:L-glutamine amido-ligase (AMP-forming), EC 6.3.5.4
   H2O, water + Adenosine 5-triphosphate + Aspartate + Glutamine + 0.306794 prot_standard → Adenosine 5-monophosphate + Diphosphate, Pyrophosphate + Glutamate + H+, proton + L-Asparagine  (chloroplast)

43. L-asparagine amidohydrolase, EC 3.5.1.1, 3.5.1.38, 3.5.5.4
   H2O, water + L-Asparagine + 0.306794 prot_standard → Aspartate + Ammonia  (chloroplast)
   Note: Evidence and GPR from Uniprot or BRENDA

44. carbamoyl-phosphate:L-aspartate carbamoyltransferase, EC 2.1.3.2
   Aspartate + Carbamoyl phosphate + 0.254043 prot_P49077 → Orthophosphate + H+, proton + N-Carbamoyl-L-aspartate  (chloroplast)
   Genes: PYRB [At3g20330]

45. L-Citrulline:L-aspartate ligase (AMP-forming), EC 6.3.4.5
   Adenosine 5-triphosphate + Aspartate + L-Citrulline + 0.866985 prot_Q9SZX3 → Adenosine 5-monophosphate + Diphosphate, Pyrophosphate + N-(L-Arginino)succinate  (chloroplast)
   Genes: AT4G24830 [At4g24830]

46. L-glutamine amidohydrolase, EC 1.4.7.1, 2.6.1.85, 6.3.4.2, 6.3.5.5
   H2O, water + Glutamine + 8.29558 prot_Q9LV03 → Glutamate + Ammonia  (chloroplast)
   Genes: GLT1 [At5g53460]

47. 2-oxoglutaramate amidohydrolase, EC 3.5.1.111, 3.5.1.3
   H2O, water + 2-Oxoglutaramate + 0.0577463 prot_Q8RUF8 → alpha-Ketoglutarate, 2-Oxoglutarate + H+, proton + Ammonia  (chloroplast)
   Genes: AT5G12040 [At5g12040]
   Note: Imported from aragem model, gpr from Uniprot

48. 2-oxosuccinamate amidohydrolase, EC 3.5.1.3
   H2O, water + 2-Oxosuccinamate + 9.74155 prot_Q8RUF8 → Oxaloacetate + H+, proton + Ammonia  (chloroplast)
   Genes: AT5G12040 [At5g12040]
   Note: Imported from aragem model, gpr from Uniprot

49. (S)-1-pyrroline-5-carboxylate:NAD+ oxidoreductase, EC 1.2.1.88
   2 H2O, water + (S)-1-pyrroline-5-carboxylate + NAD+ + 1.42993 prot_Q8VZC3 → NADH + Glutamate + H+, proton  (chloroplast)
   Genes: ALDH12A1 [At5g62530]

50. succinate-semialdehyde:NAD+ oxidoreductase, EC 1.2.1.16, 1.2.1.24
   H2O, water + Succinate semialdehyde + NAD+ + 0.306794 prot_standard → NADH + Succinate + H+, proton  (chloroplast)
   Note: Evidence and GPR from Uniprot or BRENDA

51. 5-phosphoribosylamine:diphosphate phospho-alpha-D-ribosyltransferase (glutamate-amidating) (reversible), EC 2.4.2.14
   H2O, water + Glutamine + 5-Phosphoribosyl 1-pyrophosphate + 0.00825881 prot_Q9SI61 → Diphosphate, Pyrophosphate + Glutamate + 5-phospho-beta-D-ribosylaminium  (chloroplast)
   Genes: ASE1 [At2g16570]

52. 5-phosphoribosylamine:diphosphate phospho-alpha-D-ribosyltransferase (glutamate-amidating) (reversible), EC 2.4.2.14
   H2O, water + Glutamine + 5-Phosphoribosyl 1-pyrophosphate + 0.00815037 prot_Q9STG9 → Diphosphate, Pyrophosphate + Glutamate + 5-phospho-beta-D-ribosylaminium  (chloroplast)
   Genes: ASE2 [At4g34740]

53. 5-phosphoribosylamine:diphosphate phospho-alpha-D-ribosyltransferase (glutamate-amidating) (reversible), EC 2.4.2.14
   H2O, water + Glutamine + 5-Phosphoribosyl 1-pyrophosphate + 0.0077512 prot_Q9T0J5 → Diphosphate, Pyrophosphate + Glutamate + 5-phospho-beta-D-ribosylaminium  (chloroplast)
   Genes: ASE3 [At4g38880]

54. L-glutamine:D-fructose-6-phosphate isomerase (deaminating);, EC 2.6.1.16
   Glutamine + D-Fructose 6-phosphate + 0.306794 prot_standard → Glutamate + H+, proton + D-Glucosamine 6-phosphate  (chloroplast)
   Note: Evidence and GPR from Uniprot or BRENDA

55. N6-(1,2-dicarboxyethyl)AMP AMP-lyase (fumarate-forming), EC 4.3.2.2
   adenylo-succinate + 2.21322 prot_Q8RY94 → Adenosine 5-monophosphate + Fumarate  (chloroplast)
   Genes: AT4G18440 [At4g18440]

Genes: GLT1, CARB, emb1997, GLU2, CARA, GLU1, AlaAT1, GGT1, AOAT2, ALAAT2, AT5G12040, AAT, ASP5, AO, ASP3, ASP2, ALDH12A1, ASE1, ASE2, ASE3, AT1G36280, AT4G18440, AT5G10920, PYRB, AT4G24830

Subsystem: Alanine, aspartate and glutamate metabolism